metacyc_16_0_correct_with_REVERSE (sthiele/pyasp): genistein conjugates interconversion
Organism: an organism or community that the file does not name
4 reactions.
The model file names no subsystems; reactions are grouped by the subsystem or pathway that their identifiers have in BiGG, VMH, KEGG or MetaCyc, so a group may be only a fragment of its pathway.

- genistin: C21H20O10 + H2O: H2O → H+: H + genistein: C15H9O5 + beta-D-glucose: C6H12O6 in the CCO-CYTOSOL. RXN-3590, no gene assigned.
- UDP-D-glucose: C15H22N2O17P2 + genistein: C15H9O5 → genistin: C21H20O10 + UDP: C9H11N2O12P2 in the CCO-CYTOSOL. RXN-3581, no gene assigned.
- genistin: C21H20O10 + malonyl-CoA: C24H33N7O19P3S + ATP: C10H12N5O13P3 + H2O: H2O → H+: H + malonylgenistin: C24H21O13 + coenzyme A: C21H32N7O16P3S + AMP: C10H12N5O7P + diphosphate: HO7P2 in the CCO-CYTOSOL. RXN-3583, no gene assigned.
- malonylgenistin: C24H21O13 + H2O: H2O → H+: H + malonate: C3H2O4 + genistin: C21H20O10 in the CCO-CYTOSOL. RXN-3592, no gene assigned.